iBif452 (opencobra/cobratoolbox): Membrane Lipid Metabolism
Organism: an organism or community that the file does not name
10 reactions and 4 genes.

1. fatty-acid-CoA ligase (decanoate transport via vectoral Co-A coupling)
   ATP_C10H16N5O13P3 [cytosol] + H+ [extracellular space] + Coenzyme A_C21H36N7O16P3S [cytosol] + Decanoate (n-C10:0)_C10H20O2 [extracellular space] → H+ [cytosol] + Diphosphate_H4O7P2 [cytosol] + AMP_C10H14N5O7P [cytosol] + Decanoyl-CoA (n-C10:0CoA)_C31H54N7O17P3S [cytosol]
   Genes: BIFADO_01222 and BIFADO_01227 and BIFADO_01288 and BIFADO_01578

2. fatty-acid-CoA ligase (dodecanoate transport via vectoral Co-A coupling)
   ATP_C10H16N5O13P3 [cytosol] + H+ [extracellular space] + Coenzyme A_C21H36N7O16P3S [cytosol] + Dodecanoate (n-C12:0)_C12H24O2 [extracellular space] → H+ [cytosol] + Diphosphate_H4O7P2 [cytosol] + AMP_C10H14N5O7P [cytosol] + Dodecanoyl-CoA (n-C12:0CoA)_C33H58N7O17P3S [cytosol]
   Genes: BIFADO_01222 and BIFADO_01227 and BIFADO_01288 and BIFADO_01578

3. fatty-acid-CoA ligase (tetradecanoate transport via vectoral Co-A coupling)
   ATP_C10H16N5O13P3 [cytosol] + H+ [extracellular space] + Coenzyme A_C21H36N7O16P3S [cytosol] + tetradecanoate (n-C14:0)_C14H28O2 [extracellular space] → H+ [cytosol] + Diphosphate_H4O7P2 [cytosol] + AMP_C10H14N5O7P [cytosol] + Tetradecanoyl-CoA (n-C14:0CoA)_C35H62N7O17P3S [cytosol]
   Genes: BIFADO_01222 and BIFADO_01227 and BIFADO_01288 and BIFADO_01578

4. fatty-acid-CoA ligase (tetradecenoate transport via vectoral Co-A coupling)
   ATP_C10H16N5O13P3 [cytosol] + H+ [extracellular space] + Coenzyme A_C21H36N7O16P3S [cytosol] + tetradecenoate (n-C14:1)_C14H25O2 [extracellular space] → H+ [cytosol] + Diphosphate_H4O7P2 [cytosol] + AMP_C10H14N5O7P [cytosol] + Tetradecenoyl-CoA (n-C14:1CoA)_C35H56N7O17P3S [cytosol]
   Genes: BIFADO_01222 and BIFADO_01227 and BIFADO_01288 and BIFADO_01578

5. fatty-acid-CoA ligase (hexadecanoate transport via vectoral Co-A coupling)
   ATP_C10H16N5O13P3 [cytosol] + H+ [extracellular space] + Coenzyme A_C21H36N7O16P3S [cytosol] + Hexadecanoate (n-C16:0)_C16H32O2 [extracellular space] → H+ [cytosol] + Diphosphate_H4O7P2 [cytosol] + AMP_C10H14N5O7P [cytosol] + Palmitoyl-CoA (n-C16:0CoA)_C37H66N7O17P3S [cytosol]
   Genes: BIFADO_01222 and BIFADO_01227 and BIFADO_01288 and BIFADO_01578

6. fatty-acid-CoA ligase (hexadecenoate transport via vectoral Co-A coupling)
   ATP_C10H16N5O13P3 [cytosol] + H+ [extracellular space] + Coenzyme A_C21H36N7O16P3S [cytosol] + Hexadecenoate (n-C16:1)_C16H29O2 [extracellular space] → H+ [cytosol] + Diphosphate_H4O7P2 [cytosol] + AMP_C10H14N5O7P [cytosol] + Hexadecenoyl-CoA (n-C16:1CoA)_C37H60N7O17P3S [cytosol]
   Genes: BIFADO_01222 and BIFADO_01227 and BIFADO_01288 and BIFADO_01578

7. fatty-acid-CoA ligase (octadecanoate transport via vectoral Co-A coupling)
   ATP_C10H16N5O13P3 [cytosol] + H+ [extracellular space] + Coenzyme A_C21H36N7O16P3S [cytosol] + octadecanoate (n-C18:0)_C18H36O2 [extracellular space] → H+ [cytosol] + Diphosphate_H4O7P2 [cytosol] + AMP_C10H14N5O7P [cytosol] + Stearoyl-CoA (n-C18:0CoA)_C39H70N7O17P3S [cytosol]
   Genes: BIFADO_01222 and BIFADO_01227 and BIFADO_01288 and BIFADO_01578

8. fatty-acid-CoA ligase (octadecenoate transport via vectoral Co-A coupling)
   ATP_C10H16N5O13P3 [cytosol] + H+ [extracellular space] + Coenzyme A_C21H36N7O16P3S [cytosol] + octadecenoate (n-C18:1)_C18H33O2 [extracellular space] → H+ [cytosol] + Diphosphate_H4O7P2 [cytosol] + AMP_C10H14N5O7P [cytosol] + Octadecenoyl-CoA (n-C18:1CoA)_C39H64N7O17P3S [cytosol]
   Genes: BIFADO_01222 and BIFADO_01227 and BIFADO_01288 and BIFADO_01578

9. fatty-acid-CoA ligase (hexanoate transport via vectoral Co-A coupling)
   ATP_C10H16N5O13P3 [cytosol] + H+ [extracellular space] + Coenzyme A_C21H36N7O16P3S [cytosol] + Hexanoate (n-C6:0)_C6H12O2 [extracellular space] → H+ [cytosol] + Diphosphate_H4O7P2 [cytosol] + AMP_C10H14N5O7P [cytosol] + Hexanoyl-CoA (n-C6:0CoA)_C27H46N7O17P3S [cytosol]
   Genes: BIFADO_01222 and BIFADO_01227 and BIFADO_01288 and BIFADO_01578

10. fatty-acid-CoA ligase (octanoate transport via vectoral Co-A coupling)
   ATP_C10H16N5O13P3 [cytosol] + H+ [extracellular space] + Coenzyme A_C21H36N7O16P3S [cytosol] + octanoate (n-C8:0)_C8H16O2 [extracellular space] → H+ [cytosol] + Diphosphate_H4O7P2 [cytosol] + AMP_C10H14N5O7P [cytosol] + Octanoyl-CoA (n-C8:0CoA)_C29H50N7O17P3S [cytosol]
   Genes: BIFADO_01222 and BIFADO_01227 and BIFADO_01288 and BIFADO_01578